Metabolic pathways - Pontivivens ytuae (part 3 of 9)
KEGG pathway poz01100
Organism: Pontivivens ytuae (Prokaryotes > Bacteria > Alphaproteobacteria > Pontivivens)
The steps and any description are KEGG's general ones. This genome's genes are matched to them by orthology.

Galactonate degradation, De Ley-Doudoroff pathway, galactonate => glycerate-3P (module M00552, complete in this genome)
(3) 2-Dehydro-3-deoxy-6-phospho-D-galactonate <=> D-Glyceraldehyde 3-phosphate. 2-Dehydro-3-deoxy-6-phospho-D-galactonate <=> Pyruvate + D-Glyceraldehyde 3-phosphate (R01064, EC 4.1.2.21). Catalysed by 2-dehydro-3-deoxyphosphogalactonate aldolase: I0K15_05835.
(4) D-Glyceraldehyde 3-phosphate <=> 3-Phospho-D-glyceroyl phosphate. Reaction R01061 (gap), as in step 5 of module M00003.
(5) 3-Phospho-D-glyceroyl phosphate <=> 3-Phospho-D-glycerate. Reaction R01512 (I0K15_18730), as in step 4 of module M00003.

Molybdenum cofactor biosynthesis, GTP => molybdenum cofactor (module M00880, complete in this genome)
(1) GTP <=> (8S)-3',8-Cyclo-7,8-dihydroguanosine 5'-triphosphate. GTP + S-Adenosyl-L-methionine + Reduced acceptor <=> (8S)-3',8-Cyclo-7,8-dihydroguanosine 5'-triphosphate + 5'-Deoxyadenosine + L-Methionine + Acceptor (R09394, EC 4.1.99.22). Catalysed by GTP 3',8-cyclase: moaA (I0K15_15355).
(2) (8S)-3',8-Cyclo-7,8-dihydroguanosine 5'-triphosphate <=> Precursor Z. (8S)-3',8-Cyclo-7,8-dihydroguanosine 5'-triphosphate + H2O <=> Precursor Z + Diphosphate (R11372, EC 4.6.1.17). Catalysed by cyclic pyranopterin monophosphate synthase: moaC (I0K15_19755).
(3) Precursor Z <=> Molybdopterin. Precursor Z + 2 Thiocarboxy-[sulfur-carrier protein] <=> Molybdopterin + 2 Sulfur-carrier protein (R09395, EC 2.8.1.12). Catalysed by molybdopterin synthase catalytic subunit: I0K15_11480.
(4) Molybdopterin <=> Adenylated molybdopterin. ATP + Molybdopterin <=> Diphosphate + Adenylated molybdopterin (R09726, EC 2.7.7.75). Catalysed by molybdopterin adenylyltransferase: moaB (I0K15_10740).
(5) Adenylated molybdopterin <=> Molybdoenzyme molybdenum cofactor. Adenylated molybdopterin + Molybdate <=> Molybdoenzyme molybdenum cofactor + AMP + H2O (R09735, EC 2.10.1.1). Catalysed by molybdopterin molybdotransferase: I0K15_13525, I0K15_19760.

Adenine ribonucleotide biosynthesis, IMP => ADP,ATP (module M00049, complete in this genome)
(1) IMP <=> N6-(1,2-Dicarboxyethyl)-AMP. GTP + IMP + L-Aspartate <=> GDP + Orthophosphate + N6-(1,2-Dicarboxyethyl)-AMP (R01135, EC 6.3.4.4). Catalysed by adenylosuccinate synthase: I0K15_20675.
(2) N6-(1,2-Dicarboxyethyl)-AMP <=> AMP. N6-(1,2-Dicarboxyethyl)-AMP <=> Fumarate + AMP (R01083, EC 4.3.2.2). Catalysed by adenylosuccinate lyase: I0K15_18305.
(3) AMP <=> ADP. ATP + AMP <=> 2 ADP (R00127, EC 2.7.4.3). Catalysed by adenylate kinase: I0K15_11750.
(4) ADP <=> ATP. ATP + NDP <=> ADP + Nucleoside triphosphate (R00331, EC 2.7.4.6). Catalysed by nucleoside-diphosphate kinase: I0K15_03170, ndk.

C1-unit interconversion, prokaryotes (module M00140, complete in this genome)
(1) Tetrahydrofolate <=> 5,10-Methylenetetrahydrofolate. 5,10-Methylenetetrahydrofolate + Glycine + H2O <=> Tetrahydrofolate + L-Serine (R00945, EC 2.1.2.1). Catalysed by glycine hydroxymethyltransferase: I0K15_03485.
(2) 5,10-Methylenetetrahydrofolate <=> 5,10-Methenyltetrahydrofolate. 5,10-Methylenetetrahydrofolate + NADP+ <=> 5,10-Methenyltetrahydrofolate + NADPH (R01220, EC 1.5.1.5). Catalysed by methylenetetrahydrofolate dehydrogenase (NADP+) / methenyltetrahydrofolate cyclohydrolase: folD (I0K15_08075).
(3) 5,10-Methenyltetrahydrofolate <=> 10-Formyltetrahydrofolate. 5,10-Methenyltetrahydrofolate + H2O <=> 10-Formyltetrahydrofolate + H+ (R01655, EC 3.5.4.9). Catalysed by methylenetetrahydrofolate dehydrogenase (NADP+) / methenyltetrahydrofolate cyclohydrolase: folD.
(4) 10-Formyltetrahydrofolate <=> Tetrahydrofolate. Tetrahydrofolate + Formate + ATP <=> ADP + Orthophosphate + 10-Formyltetrahydrofolate (R00943, EC 6.3.4.3). Catalysed by formate--tetrahydrofolate ligase: I0K15_08080.

Entner-Doudoroff pathway, glucose-6P => glyceraldehyde-3P + pyruvate (module M00008, complete in this genome)
(1) beta-D-Glucose 6-phosphate <=> D-Glucono-1,5-lactone 6-phosphate. beta-D-Glucose 6-phosphate + NADP+ <=> D-Glucono-1,5-lactone 6-phosphate + NADPH + H+ (R02736, EC 1.1.1.363, 1.1.1.49). Catalysed by glucose-6-phosphate 1-dehydrogenase: zwf (I0K15_11320).
(2) D-Glucono-1,5-lactone 6-phosphate <=> 6-Phospho-D-gluconate. D-Glucono-1,5-lactone 6-phosphate + H2O <=> 6-Phospho-D-gluconate (R02035, EC 3.1.1.31). Catalysed by 6-phosphogluconolactonase: pgl (I0K15_11325).
(3) 6-Phospho-D-gluconate <=> 2-Dehydro-3-deoxy-6-phospho-D-gluconate. 6-Phospho-D-gluconate <=> 2-Dehydro-3-deoxy-6-phospho-D-gluconate + H2O (R02036, EC 4.2.1.12). Catalysed by phosphogluconate dehydratase: I0K15_00610.
(4) 2-Dehydro-3-deoxy-6-phospho-D-gluconate <=> D-Glyceraldehyde 3-phosphate + Pyruvate (R05605, EC 4.1.2.14). Catalysed by 2-dehydro-3-deoxyphosphogluconate aldolase / (4S)-4-hydroxy-2-oxoglutarate aldolase: eda (I0K15_00615).

Glycine cleavage system (module M00621, complete in this genome)
(1) Glycine + Lipoylprotein <=> [Protein]-S8-aminomethyldihydrolipoyllysine + CO2 (R03425, EC 1.4.4.2). Catalysed by glycine cleavage system P protein (glycine dehydrogenase): gcvP (I0K15_07225).
(2) [Protein]-S8-aminomethyldihydrolipoyllysine + Tetrahydrofolate <=> Dihydrolipoylprotein + 5,10-Methylenetetrahydrofolate + Ammonia (R04125, EC 2.1.2.10). Catalysed by glycine cleavage system T protein (aminomethyltransferase): gcvT (I0K15_07215).
(3) Dihydrolipoylprotein <=> Lipoylprotein. Dihydrolipoylprotein + NAD+ <=> Lipoylprotein + NADH + H+ (R03815, EC 1.8.1.4). Catalysed by dihydrolipoyl dehydrogenase: lpdA.
(4) From the substrate of step 2: Glycine + Tetrahydrofolate <=> Ammonia + 5,10-Methylenetetrahydrofolate. Glycine + Tetrahydrofolate + NAD+ <=> 5,10-Methylenetetrahydrofolate + Ammonia + CO2 + NADH + H+ (R01221, EC 1.4.1.27). Catalysed by glycine cleavage system P protein (glycine dehydrogenase): gcvP; dihydrolipoyl dehydrogenase: lpdA; glycine cleavage system T protein (aminomethyltransferase): gcvT; glycine cleavage system H protein: gcvH (I0K15_07220).

Leucine biosynthesis, 2-oxoisovalerate => 2-oxoisocaproate (module M00432, complete in this genome)
(1) 3-Methyl-2-oxobutanoic acid + Acetyl-CoA <=> alpha-Isopropylmalate. alpha-Isopropylmalate + CoA <=> Acetyl-CoA + 3-Methyl-2-oxobutanoic acid + H2O (R01213, EC 2.3.3.13). Catalysed by 2-isopropylmalate synthase: I0K15_08265, I0K15_16670.
(2) alpha-Isopropylmalate => (2R,3S)-3-Isopropylmalate. alpha-Isopropylmalate <=> 2-Isopropylmaleate + H2O (R03968, EC 4.2.1.33). Catalysed by 3-isopropylmalate/(R)-2-methylmalate dehydratase large subunit: leuC (I0K15_07480), leuC (I0K15_15695); 3-isopropylmalate/(R)-2-methylmalate dehydratase small subunit: leuD (I0K15_07490), leuD (I0K15_15690). Then: (2R,3S)-3-Isopropylmalate <=> 2-Isopropylmaleate + H2O (R04001, EC 4.2.1.33). Catalysed by 3-isopropylmalate/(R)-2-methylmalate dehydratase large subunit: leuC; 3-isopropylmalate/(R)-2-methylmalate dehydratase small subunit: leuD.
(3) (2R,3S)-3-Isopropylmalate <=> 4-Methyl-2-oxopentanoate. (2R,3S)-3-Isopropylmalate + NAD+ <=> (2S)-2-Isopropyl-3-oxosuccinate + NADH + H+ (R04426, EC 1.1.1.85). Catalysed by 3-isopropylmalate dehydrogenase: leuB (I0K15_07505), I0K15_15435. Then: 4-Methyl-2-oxopentanoate + CO2 <=> (2S)-2-Isopropyl-3-oxosuccinate (R01652). Non-enzymatic.

Fatty acid biosynthesis, initiation (module M00082, complete in this genome)
(1) Acetyl-CoA <=> Malonyl-CoA. ATP + Acetyl-CoA + HCO3- <=> ADP + Orthophosphate + Malonyl-CoA (R00742, EC 6.4.1.2). Catalysed by acetyl-CoA carboxylase, biotin carboxylase subunit: accC (I0K15_15930); acetyl-CoA carboxylase carboxyl transferase subunit alpha: I0K15_04630; acetyl-CoA carboxylase carboxyl transferase subunit beta: I0K15_13810; acetyl-CoA carboxylase biotin carboxyl carrier protein: accB (I0K15_15935).
(2) Malonyl-CoA <=> Malonyl-[acyl-carrier protein]. Malonyl-CoA + Acyl-carrier protein <=> CoA + Malonyl-[acyl-carrier protein] (R01626, EC 2.3.1.39). Catalysed by [acyl-carrier-protein] S-malonyltransferase: fabD (I0K15_18635).
(3) From the substrate of step 1: Acetyl-CoA <=> Acetyl-[acyl-carrier protein]. Reaction R01624. No gene is listed for this step.
(4) Acetyl-[acyl-carrier protein] + Malonyl-[acyl-carrier protein] <=> Acetoacetyl-[acp]. Reaction R04355 (fabB, fabF), as in step 1 of module M00083.
  Alternative to steps 3-4: Acetyl-CoA + Malonyl-[acyl-carrier protein] <=> Acetoacetyl-[acp]. Acetyl-CoA + Malonyl-[acyl-carrier protein] <=> Acetoacetyl-[acp] + CoA + CO2 (R10707, EC 2.3.1.180). Catalysed by 3-oxoacyl-[acyl-carrier-protein] synthase III: I0K15_15305.

dTDP-L-Rha biosynthesis, Glc-1P => dTDP-L-Rha (module M00793, complete in this genome)
(1) D-Glucose 1-phosphate <=> dTDP-glucose. dTTP + D-Glucose 1-phosphate <=> Diphosphate + dTDP-glucose (R02328, EC 2.7.7.24). Catalysed by glucose-1-phosphate thymidylyltransferase: rfbA (I0K15_09545).
(2) dTDP-glucose <=> dTDP-4-oxo-6-deoxy-D-glucose. dTDP-glucose <=> dTDP-4-oxo-6-deoxy-D-glucose + H2O (R06513, EC 4.2.1.46). Catalysed by dTDP-glucose 4,6-dehydratase: rfbB (I0K15_09555), I0K15_12390.
(3) dTDP-4-oxo-6-deoxy-D-glucose <=> dTDP-4-dehydro-beta-L-rhamnose (R06514, EC 5.1.3.13). Catalysed by dTDP-4-dehydrorhamnose 3,5-epimerase: rfbC (I0K15_09560).
(4) dTDP-4-dehydro-beta-L-rhamnose <=> dTDP-L-rhamnose. dTDP-L-rhamnose + NADP+ <=> dTDP-4-dehydro-beta-L-rhamnose + NADPH + H+ (R02777, EC 1.1.1.133). Catalysed by dTDP-4-dehydrorhamnose reductase: rfbD (I0K15_09550), I0K15_12345.

Glycogen biosynthesis, glucose-1P => glycogen/starch (module M00854, complete in this genome)
(1) D-Glucose 1-phosphate <=> UDP-glucose. UTP + D-Glucose 1-phosphate <=> Diphosphate + UDP-glucose (R00289, EC 2.7.7.9). Catalysed by UTP--glucose-1-phosphate uridylyltransferase: galU (I0K15_09050).
(2) UDP-glucose <=> Amylose. Reaction R00292. No gene is listed for this step.
(3) From the substrate of step 1: D-Glucose 1-phosphate <=> ADP-glucose. ATP + D-Glucose 1-phosphate <=> Diphosphate + ADP-glucose (R00948, EC 2.7.7.27). Catalysed by glucose-1-phosphate adenylyltransferase: glgC (I0K15_03710).
(4) ADP-glucose <=> Amylose. ADP-glucose + Amylose <=> ADP + Amylose (R02421, EC 2.4.1.21). Catalysed by starch synthase: glgA (I0K15_03705).
(5) Amylose <=> Starch (R02110, EC 2.4.1.18). Catalysed by 1,4-alpha-glucan branching enzyme: glgB (I0K15_03725).

Lipoic acid biosynthesis, plants and bacteria, octanoyl-ACP => dihydrolipoyl-E2/H (module M00881, complete in this genome)
(1) Octanoyl-[acp] <=> [Lipoyl-carrier protein E2]-N6-octanoyl-L-lysine. Octanoyl-[acp] + Lipoyl-carrier protein E2 <=> [Lipoyl-carrier protein E2]-N6-octanoyl-L-lysine + Acyl-carrier protein (R12427, EC 2.3.1.181). Catalysed by lipoyl(octanoyl) transferase: lipB (I0K15_17635).
(2) [Lipoyl-carrier protein E2]-N6-octanoyl-L-lysine <=> Enzyme N6-(dihydrolipoyl)lysine. [Lipoyl-carrier protein E2]-N6-octanoyl-L-lysine + [Fe-S] cluster scaffold protein carrying a [4Fe-4S]2+ cluster + 2 S-Adenosyl-L-methionine + 2 Reduced [2Fe-2S] ferredoxin + 8 H+ <=> Enzyme N6-(dihydrolipoyl)lysine + [Fe-S] cluster scaffold protein + 2 Hydrogen sulfide + 4 Fe2+ + 2 L-Methionine + 2 5'-Deoxyadenosine + 2 Oxidized [2Fe-2S] ferredoxin (R12423, EC 2.8.1.8). Catalysed by lipoyl synthase: lipA (I0K15_17425).
(3) From the substrate of step 1: Octanoyl-[acp] <=> [Glycine cleavage system H]-N6-octanoyl-L-lysine. Octanoyl-[acp] + Glycine cleavage system H <=> [Glycine cleavage system H]-N6-octanoyl-L-lysine + Acyl-carrier protein (R12428, EC 2.3.1.181). Catalysed by lipoyl(octanoyl) transferase: lipB.
(4) [Glycine cleavage system H]-N6-octanoyl-L-lysine <=> Dihydrolipoylprotein. [Glycine cleavage system H]-N6-octanoyl-L-lysine + [Fe-S] cluster scaffold protein carrying a [4Fe-4S]2+ cluster + 2 S-Adenosyl-L-methionine + 2 Reduced [2Fe-2S] ferredoxin + 8 H+ <=> Dihydrolipoylprotein + [Fe-S] cluster scaffold protein + 2 Hydrogen sulfide + 4 Fe2+ + 2 L-Methionine + 2 5'-Deoxyadenosine + 2 Oxidized [2Fe-2S] ferredoxin (R12424, EC 2.8.1.8). Catalysed by lipoyl synthase: lipA.

Guanine ribonucleotide degradation, GMP => Urate (module M00959, complete in this genome)
(1) GMP <=> Guanosine. GMP + H2O <=> Guanosine + Orthophosphate (R01227, EC 3.1.3.5). Catalysed by 5'/3'-nucleotidase: surE; 5'-nucleotidase / UDP-sugar diphosphatase: I0K15_03590.
(2) Guanosine <=> Guanine. Guanosine + Orthophosphate <=> Guanine + alpha-D-Ribose 1-phosphate (R02147, EC 2.4.2.1). Catalysed by purine-nucleoside phosphorylase: I0K15_05050; purine-nucleoside/S-methyl-5'-thioadenosine phosphorylase / adenosine deaminase: pgeF.
(3) Guanine <=> Xanthine. Guanine + H2O <=> Xanthine + Ammonia (R01676, EC 3.5.4.3). Catalysed by guanine deaminase: guaD (I0K15_03545).
(4) Xanthine <=> Urate. Reaction R02103 (xdhA, xdhB), as in step 7 of module M00958.

Thiamine salvage pathway, HMP/HET => TMP (module M00899, complete in this genome)
(1) 5-(2-Hydroxyethyl)-4-methylthiazole <=> 4-Methyl-5-(2-phosphooxyethyl)thiazole. ATP + 5-(2-Hydroxyethyl)-4-methylthiazole <=> ADP + 4-Methyl-5-(2-phosphooxyethyl)thiazole (R04448, EC 2.7.1.50). Catalysed by hydroxyethylthiazole kinase: thiM (I0K15_13355).
(2) New starting compound: 4-Amino-5-hydroxymethyl-2-methylpyrimidine <=> 4-Amino-2-methyl-5-(phosphooxymethyl)pyrimidine. ATP + 4-Amino-5-hydroxymethyl-2-methylpyrimidine <=> ADP + 4-Amino-2-methyl-5-(phosphooxymethyl)pyrimidine (R03471, EC 2.7.1.49). Catalysed by hydroxymethylpyrimidine/phosphomethylpyrimidine kinase: thiD (I0K15_13365).
(3) 4-Amino-2-methyl-5-(phosphooxymethyl)pyrimidine <=> 4-Amino-5-hydroxymethyl-2-methylpyrimidine diphosphate. ATP + 4-Amino-2-methyl-5-(phosphooxymethyl)pyrimidine <=> ADP + 4-Amino-5-hydroxymethyl-2-methylpyrimidine diphosphate (R04509, EC 2.7.4.7). Catalysed by hydroxymethylpyrimidine/phosphomethylpyrimidine kinase: thiD.
(4) 4-Amino-5-hydroxymethyl-2-methylpyrimidine diphosphate + 4-Methyl-5-(2-phosphooxyethyl)thiazole <=> Thiamin monophosphate. 4-Amino-5-hydroxymethyl-2-methylpyrimidine diphosphate + 4-Methyl-5-(2-phosphooxyethyl)thiazole <=> Diphosphate + Thiamin monophosphate (R03223, EC 2.5.1.3). Catalysed by thiamine-phosphate pyrophosphorylase: thiE (I0K15_13360), I0K15_14745.

Serine biosynthesis, glycerate-3P => serine (module M00020, complete in this genome)
(1) 3-Phospho-D-glycerate <=> 3-Phosphonooxypyruvate. 3-Phospho-D-glycerate + NAD+ <=> 3-Phosphonooxypyruvate + NADH + H+ (R01513, EC 1.1.1.95). Catalysed by D-3-phosphoglycerate dehydrogenase / 2-oxoglutarate reductase: I0K15_16285, I0K15_20015.
(2) 3-Phosphonooxypyruvate <=> O-Phospho-L-serine. O-Phospho-L-serine + 2-Oxoglutarate <=> 3-Phosphonooxypyruvate + L-Glutamate (R04173, EC 2.6.1.52). Catalysed by phosphoserine aminotransferase: I0K15_20020.
(3) O-Phospho-L-serine <=> L-Serine. O-Phospho-L-serine + H2O <=> L-Serine + Orthophosphate (R00582, EC 3.1.3.3). Catalysed by phosphoserine phosphatase: serB (I0K15_16475).

C10-C20 isoprenoid biosynthesis, bacteria (module M00364, complete in this genome)
(1) Dimethylallyl diphosphate + Isopentenyl diphosphate <=> Geranyl diphosphate. Dimethylallyl diphosphate + Isopentenyl diphosphate <=> Diphosphate + Geranyl diphosphate (R01658, EC 2.5.1.1). Catalysed by farnesyl diphosphate synthase: I0K15_12065; geranylgeranyl diphosphate synthase, type II: I0K15_00025.
(2) Geranyl diphosphate + Isopentenyl diphosphate <=> trans,trans-Farnesyl diphosphate. Geranyl diphosphate + Isopentenyl diphosphate <=> Diphosphate + trans,trans-Farnesyl diphosphate (R02003, EC 2.5.1.10). Catalysed by farnesyl diphosphate synthase: I0K15_12065; geranylgeranyl diphosphate synthase, type II: I0K15_00025.
(3) trans,trans-Farnesyl diphosphate + Isopentenyl diphosphate <=> Geranylgeranyl diphosphate. trans,trans-Farnesyl diphosphate + Isopentenyl diphosphate <=> Diphosphate + Geranylgeranyl diphosphate (R02061, EC 2.5.1.29). Catalysed by geranylgeranyl diphosphate synthase, type II: I0K15_00025.

Proline biosynthesis, glutamate => proline (module M00015, complete in this genome)
(1) L-Glutamate <=> L-Glutamyl 5-phosphate. ATP + L-Glutamate <=> ADP + L-Glutamyl 5-phosphate (R00239, EC 2.7.2.11). Catalysed by glutamate 5-kinase: I0K15_15810.
(2) L-Glutamyl 5-phosphate <=> L-Glutamate 5-semialdehyde. L-Glutamate 5-semialdehyde + Orthophosphate + NADP+ <=> L-Glutamyl 5-phosphate + NADPH + H+ (R03313, EC 1.2.1.41). Catalysed by glutamate-5-semialdehyde dehydrogenase: I0K15_15820.
(3) L-Glutamate 5-semialdehyde <=> (S)-1-Pyrroline-5-carboxylate. L-Glutamate 5-semialdehyde <=> (S)-1-Pyrroline-5-carboxylate + H2O (R03314). Non-enzymatic.
(4) (S)-1-Pyrroline-5-carboxylate <=> L-Proline. L-Proline + NADP+ <=> (S)-1-Pyrroline-5-carboxylate + NADPH + H+ (R01251, EC 1.5.1.2). Catalysed by pyrroline-5-carboxylate reductase: I0K15_03500.

Assimilatory nitrate reduction, nitrate => ammonia (module M00531, complete in this genome)
(1) Nitrate <=> Nitrite. Nitrite + Acceptor + H2O <=> Nitrate + Reduced acceptor (R00798, EC 1.7.99.-). Catalysed by assimilatory nitrate reductase catalytic subunit: I0K15_10450.
(2) Nitrite <=> Ammonia. Ammonia + 3 NAD+ + 2 H2O <=> Nitrite + 3 NADH + 3 H+ (R00787, EC 1.7.1.4). Catalysed by nitrite reductase [NAD(P)H] small subunit: nirD (I0K15_10445); nitrite reductase [NAD(P)H] large subunit: I0K15_10440. Alternatively: Ammonia + 3 NADP+ + 2 H2O <=> Nitrite + 3 NADPH + 3 H+ (R00789, EC 1.7.1.4). Catalysed by nitrite reductase [NAD(P)H] small subunit: nirD; nitrite reductase [NAD(P)H] large subunit: I0K15_10440.

Arginine biosynthesis, ornithine => arginine (module M00844, complete in this genome)
(1) Carbamoyl phosphate + L-Ornithine <=> L-Citrulline. Carbamoyl phosphate + L-Ornithine <=> Orthophosphate + L-Citrulline (R01398, EC 2.1.3.3). Catalysed by ornithine carbamoyltransferase: argF (I0K15_12675).
(2) L-Citrulline + L-Aspartate <=> N-(L-Arginino)succinate. ATP + L-Citrulline + L-Aspartate <=> AMP + Diphosphate + N-(L-Arginino)succinate (R01954, EC 6.3.4.5). Catalysed by argininosuccinate synthase: I0K15_20210.
(3) N-(L-Arginino)succinate <=> L-Arginine + Fumarate. N-(L-Arginino)succinate <=> Fumarate + L-Arginine (R01086, EC 4.3.2.1). Catalysed by argininosuccinate lyase: argH (I0K15_04680), argH (I0K15_14075).

GDP-Man biosynthesis, Fru-6P => GDP-Man (module M01000, complete in this genome)
(1) D-Fructose 6-phosphate <=> D-Mannose 6-phosphate. D-Mannose 6-phosphate <=> D-Fructose 6-phosphate (R00772, EC 5.3.1.8). Catalysed by mannose-6-phosphate isomerase: I0K15_05935; mannose-1-phosphate guanylyltransferase / mannose-6-phosphate isomerase: I0K15_09620.
(2) D-Mannose 6-phosphate <=> D-Mannose 1-phosphate (R01818, EC 5.4.2.8). Catalysed by phosphomannomutase: I0K15_09515.
(3) D-Mannose 1-phosphate <=> GDP-mannose. GTP + D-Mannose 1-phosphate <=> Diphosphate + GDP-mannose (R00885, EC 2.7.7.13). Catalysed by mannose-1-phosphate guanylyltransferase: I0K15_12430; mannose-1-phosphate guanylyltransferase / mannose-6-phosphate isomerase: I0K15_09620.

Cysteine biosynthesis, serine => cysteine (module M00021, complete in this genome)
(1) L-Serine <=> O-Acetyl-L-serine. L-Serine + Acetyl-CoA <=> O-Acetyl-L-serine + CoA (R00586, EC 2.3.1.30). Catalysed by serine O-acetyltransferase: cysE (I0K15_18670).
(2) O-Acetyl-L-serine + Hydrogen sulfide <=> L-Cysteine. O-Acetyl-L-serine + Hydrogen sulfide <=> L-Cysteine + Acetate (R00897, EC 2.5.1.47). Catalysed by cysteine synthase: I0K15_00525.

Glutathione biosynthesis, glutamate => glutathione (module M00118, complete in this genome)
(1) L-Glutamate <=> gamma-L-Glutamyl-L-cysteine. ATP + L-Glutamate + L-Cysteine <=> ADP + Orthophosphate + gamma-L-Glutamyl-L-cysteine (R00894, EC 6.3.2.2). Catalysed by glutamate---cysteine ligase: I0K15_11525; glutamate---cysteine ligase / carboxylate-amine ligase: I0K15_06245.
(2) gamma-L-Glutamyl-L-cysteine <=> Glutathione. ATP + gamma-L-Glutamyl-L-cysteine + Glycine <=> ADP + Orthophosphate + Glutathione (R00497, EC 6.3.2.3). Catalysed by glutathione synthase: gshB (I0K15_12590).

CAM (Crassulacean acid metabolism), light (module M00169, complete in this genome)
(1) (S)-Malate <=> Pyruvate + CO2. (S)-Malate + NADP+ <=> Pyruvate + CO2 + NADPH + H+ (R00216, EC 1.1.1.40). Catalysed by malate dehydrogenase (oxaloacetate-decarboxylating)(NADP+): I0K15_05130, I0K15_09180.
(2) Pyruvate <=> Phosphoenolpyruvate. ATP + Pyruvate + Orthophosphate <=> AMP + Phosphoenolpyruvate + Diphosphate (R00206, EC 2.7.9.1). Catalysed by pyruvate, orthophosphate dikinase: I0K15_03375.

Proline degradation, proline => glutamate (module M00970, complete in this genome)
(1) L-Proline <=> (S)-1-Pyrroline-5-carboxylate. L-Proline + Quinone <=> (S)-1-Pyrroline-5-carboxylate + Hydroquinone (R01253, EC 1.5.5.2). Catalysed by RHH-type transcriptional regulator, proline utilization regulon repressor / proline dehydrogenase / delta 1-pyrroline-5-carboxylate dehydrogenase: putA (I0K15_14170).
(2) (S)-1-Pyrroline-5-carboxylate <=> L-Glutamate 5-semialdehyde. L-Glutamate 5-semialdehyde <=> (S)-1-Pyrroline-5-carboxylate + H2O (R03314). Non-enzymatic.
(3) L-Glutamate 5-semialdehyde <=> L-Glutamate. L-Glutamate 5-semialdehyde + NADP+ + H2O <=> L-Glutamate + NADPH + H+ (R13148, EC 1.2.1.88). Catalysed by RHH-type transcriptional regulator, proline utilization regulon repressor / proline dehydrogenase / delta 1-pyrroline-5-carboxylate dehydrogenase: putA.

UDP-GlcA/GalA biosynthesis, UDP-Glc => UDP-GlcA => UDP-GalA (module M00999, complete in this genome)
(1) UDP-glucose <=> UDP-glucuronate. UDP-glucose + H2O + 2 NAD+ <=> UDP-glucuronate + 2 NADH + 2 H+ (R00286, EC 1.1.1.22). Catalysed by UDPglucose 6-dehydrogenase: I0K15_09605, I0K15_10175.
(2) UDP-glucuronate <=> UDP-D-galacturonate (R01385, EC 5.1.3.6). Catalysed by UDP-glucuronate 4-epimerase: I0K15_10235.

3-Hydroxypropionate bi-cycle (module M00376, partly present)
(1) Acetyl-CoA <=> Malonyl-CoA. Reaction R00742 (accC, I0K15_04630, I0K15_13810, accB), as in step 1 of module M00082.
(2) Malonyl-CoA <=> 3-Oxopropanoate. Reaction R00740. No gene is listed for this step.
(3) 3-Oxopropanoate <=> 3-Hydroxypropanoate. Reaction R09289. No gene is listed for this step.
(4) 3-Hydroxypropanoate <=> 3-Hydroxypropionyl-CoA. Reaction R09286. No gene is listed for this step.
(5) 3-Hydroxypropionyl-CoA <=> Propenoyl-CoA. 3-Hydroxypropionyl-CoA <=> Propenoyl-CoA + H2O (R03045, EC 4.2.1.17). Catalysed by 3-hydroxyacyl-CoA dehydrogenase / enoyl-CoA hydratase / 3-hydroxybutyryl-CoA epimerase: I0K15_00905.
(6) Propenoyl-CoA <=> Propanoyl-CoA. Propanoyl-CoA + NADP+ <=> Propenoyl-CoA + NADPH + H+ (R00919, EC 1.3.1.-). Catalysed by acrylyl-CoA reductase (NADPH): I0K15_17130.
(7) Propanoyl-CoA <=> (S)-Methylmalonyl-CoA. Reaction R01859 (accC, I0K15_05220), as in step 12 of module M00373.
(8) (S)-Methylmalonyl-CoA <=> (R)-Methylmalonyl-CoA. Reaction R02765 (mce), as in step 13 of module M00373.
(9) (R)-Methylmalonyl-CoA <=> Succinyl-CoA. Reaction R00833 (scpA), as in step 14 of module M00373.
(10) Succinyl-CoA <=> Succinate. Reaction R00406. No gene is listed for this step.
(11) Succinate <=> Fumarate. Reaction R02164 (I0K15_13735, I0K15_13720, sdhC, sdhD), as in step 8 of module M00009.
(12) Fumarate <=> (S)-Malate. Reaction R01082 (fumC), as in step 9 of module M00009.
(13) (S)-Malate <=> L-Malyl-CoA. Reaction R00406. No gene is listed for this step.
(14) L-Malyl-CoA <=> Acetyl-CoA + Glyoxylate. Reaction R00473 (I0K15_04605), as in step 10 of module M00373.
(15) From the product of step 6: Propanoyl-CoA <=> L-erythro-3-Methylmalyl-CoA. Reaction R00934 (I0K15_04605), as in step 9 of module M00373.
(16) L-erythro-3-Methylmalyl-CoA <=> 2-Methylfumaryl-CoA. Reaction R05076 (I0K15_13755), as in step 8 of module M00373.
(17) 2-Methylfumaryl-CoA <=> 3-Methylfumaryl-CoA. Reaction R09283. No gene is listed for this step.
(18) 3-Methylfumaryl-CoA <=> (3S)-Citramalyl-CoA. 3-Methylfumaryl-CoA + H2O <=> (3S)-Citramalyl-CoA (R09282, EC 4.2.1.153). Catalysed by 3-methylfumaryl-CoA hydratase: I0K15_19130.
(19) (3S)-Citramalyl-CoA <=> Acetyl-CoA + Pyruvate (R00237, EC 4.1.3.25). Catalysed by malyl-CoA/(S)-citramalyl-CoA lyase: I0K15_04605.

Reductive pentose phosphate cycle (Calvin cycle) (module M00165, partly present)
(1) CO2 + D-Ribulose 1,5-bisphosphate <=> 3-Phospho-D-glycerate. Reaction R00024. No gene is listed for this step.
(2) 3-Phospho-D-glycerate <=> 3-Phospho-D-glyceroyl phosphate. Reaction R01512 (I0K15_18730), as in step 4 of module M00003.
(3) 3-Phospho-D-glyceroyl phosphate <=> D-Glyceraldehyde 3-phosphate. Reaction R01061 (gap), as in step 5 of module M00003.
(4) D-Glyceraldehyde 3-phosphate <=> Glycerone phosphate. Reaction R01015 (I0K15_03040), as in step 6 of module M00003.
(5) D-Glyceraldehyde 3-phosphate + Glycerone phosphate <=> D-Fructose 1,6-bisphosphate. Reaction R01068 (I0K15_20605, I0K15_18720), as in step 7 of module M00003.
(6) D-Fructose 1,6-bisphosphate <=> D-Fructose 6-phosphate. Reaction R00762 (glpX), as in step 8 of module M00003.
(7) D-Fructose 6-phosphate + D-Glyceraldehyde 3-phosphate <=> D-Erythrose 4-phosphate + D-Xylulose 5-phosphate. Reaction R01067 (I0K15_12380, I0K15_12385, tkt), as in step 1 of module M00007.
(8) D-Erythrose 4-phosphate + Glycerone phosphate <=> Sedoheptulose 1,7-bisphosphate. Sedoheptulose 1,7-bisphosphate <=> Glycerone phosphate + D-Erythrose 4-phosphate (R01829, EC 4.1.2.13). Catalysed by fructose-bisphosphate aldolase, class II: I0K15_20605; fructose-bisphosphate aldolase, class I: I0K15_18720.
(9) From the product of step 7: D-Erythrose 4-phosphate + D-Fructose 6-phosphate <=> Sedoheptulose 7-phosphate + D-Glyceraldehyde 3-phosphate. Reaction R08575 (fsa), as in step 2 of module M00007.
(10) From the product of step 8: Sedoheptulose 1,7-bisphosphate <=> Sedoheptulose 7-phosphate. Sedoheptulose 1,7-bisphosphate + H2O <=> Sedoheptulose 7-phosphate + Orthophosphate (R01845, EC 3.1.3.11, 3.1.3.37). Catalysed by fructose-1,6-bisphosphatase II / sedoheptulose-1,7-bisphosphatase: glpX.
(11) Sedoheptulose 7-phosphate + D-Glyceraldehyde 3-phosphate <=> D-Ribose 5-phosphate + D-Xylulose 5-phosphate. Reaction R01641 (I0K15_12380, I0K15_12385, tkt), as in step 3 of module M00007.
(12) D-Ribose 5-phosphate <=> D-Ribulose 5-phosphate. Reaction R01056 (rpiA), as in step 5 of module M00007.
(13) From the product of step 11: D-Xylulose 5-phosphate <=> D-Ribulose 5-phosphate. Reaction R01529 (I0K15_00715), as in step 4 of module M00007.
(14) D-Ribulose 5-phosphate <=> D-Ribulose 1,5-bisphosphate. Reaction R01523. No gene is listed for this step.

Cobalamin biosynthesis, anaerobic, uroporphyrinogen III => sirohydrochlorin => cobyrinate a,c-diamide (module M00924, partly present)
(1) Uroporphyrinogen III <=> Precorrin 2. Reaction R03194 (cobA), as in step 1 of module M00925.
(2) Precorrin 2 <=> Sirohydrochlorin. Precorrin 2 + NAD+ <=> Sirohydrochlorin + NADH + H+ (R03947, EC 1.3.1.76). Catalysed by uroporphyrin-III C-methyltransferase / precorrin-2 dehydrogenase / sirohydrochlorin ferrochelatase: cobA.
(3) Sirohydrochlorin <=> Cobalt-sirohydrochlorin. Reaction R05807. No gene is listed for this step.
(4) Cobalt-sirohydrochlorin <=> Cobalt-factor III. Cobalt-sirohydrochlorin + S-Adenosyl-L-methionine <=> Cobalt-factor III + S-Adenosyl-L-homocysteine (R05808, EC 2.1.1.151). Catalysed by precorrin-2/cobalt-factor-2 C20-methyltransferase: I0K15_06390.
(5) Cobalt-factor III <=> Cobalt-precorrin 4. S-Adenosyl-L-methionine + Cobalt-factor III + Reduced acceptor <=> S-Adenosyl-L-homocysteine + Cobalt-precorrin 4 + Acceptor (R11580, EC 2.1.1.272). Catalysed by precorrin-3B C17-methyltransferase / cobalt-factor III methyltransferase: cobJ.
(6) Cobalt-precorrin 4 <=> Cobalt-precorrin 5A. Cobalt-precorrin 4 + S-Adenosyl-L-methionine <=> Cobalt-precorrin 5A + S-Adenosyl-L-homocysteine (R05810, EC 2.1.1.271). Catalysed by precorrin-4/cobalt-precorrin-4 C11-methyltransferase: cobM.
(7) Cobalt-precorrin 5A <=> Cobalt-precorrin 5B. Cobalt-precorrin 5A + H2O <=> Cobalt-precorrin 5B + Acetaldehyde (R07772, EC 3.7.1.12). Catalysed by cobalt-precorrin 5A hydrolase: I0K15_06370.
(8) Cobalt-precorrin 5B <=> Cobalt-precorrin 6. Reaction R07773. No gene is listed for this step.
(9) Cobalt-precorrin 6 <=> Cobalt-dihydro-precorrin 6. Cobalt-precorrin 6 + NADH + H+ <=> Cobalt-dihydro-precorrin 6 + NAD+ (R05812, EC 1.3.1.106). Catalysed by precorrin-6A/cobalt-precorrin-6A reductase: I0K15_06380.
(10) Cobalt-dihydro-precorrin 6 <=> Cobalt-precorrin 7. Cobalt-dihydro-precorrin 6 + S-Adenosyl-L-methionine <=> Cobalt-precorrin 7 + S-Adenosyl-L-homocysteine + CO2 (R07774, EC 2.1.1.196). Catalysed by precorrin-6B C5,15-methyltransferase / cobalt-precorrin-6B C5,C15-methyltransferase: cbiE.
(11) Cobalt-precorrin 7 <=> Cobalt-precorrin 8. Cobalt-precorrin 7 + S-Adenosyl-L-methionine <=> Cobalt-precorrin 8 + S-Adenosyl-L-homocysteine (R07775, EC 2.1.1.289). Catalysed by precorrin-6B C5,15-methyltransferase / cobalt-precorrin-6B C5,C15-methyltransferase: cbiE.
(12) Cobalt-precorrin 8 <=> Cobyrinate (R05814, EC 5.4.99.60). Catalysed by precorrin-8X/cobalt-precorrin-8 methylmutase: I0K15_06395.
(13) Cobyrinate <=> Cob(II)yrinate a,c diamide. Cobyrinate + 2 L-Glutamine + 2 ATP + 2 H2O <=> Cob(II)yrinate a,c diamide + 2 L-Glutamate + 2 ADP + 2 Orthophosphate (R05815, EC 6.3.5.11). Catalysed by cobyrinic acid a,c-diamide synthase: I0K15_06360.

Tetrahydrofolate biosynthesis, GTP => THF (module M00126, partly present)
(1) GTP <=> Formamidopyrimidine nucleoside triphosphate. GTP + H2O <=> Formamidopyrimidine nucleoside triphosphate (R00428, EC 3.5.4.16). Catalysed by GTP cyclohydrolase IA: folE (I0K15_14415).
(2) Formamidopyrimidine nucleoside triphosphate <=> 2,5-Diaminopyrimidine nucleoside triphosphate. Formamidopyrimidine nucleoside triphosphate + H2O <=> 2,5-Diaminopyrimidine nucleoside triphosphate + Formate (R05046, EC 3.5.4.16). Catalysed by GTP cyclohydrolase IA: folE.
(3) 2,5-Diaminopyrimidine nucleoside triphosphate <=> 2,5-Diamino-6-(5'-triphosphoryl-3',4'-trihydroxy-2'-oxopentyl)-amino-4-oxopyrimidine (R05048, EC 3.5.4.16). Catalysed by GTP cyclohydrolase IA: folE.
(4) 2,5-Diamino-6-(5'-triphosphoryl-3',4'-trihydroxy-2'-oxopentyl)-amino-4-oxopyrimidine <=> 7,8-Dihydroneopterin 3'-triphosphate. 7,8-Dihydroneopterin 3'-triphosphate + H2O <=> 2,5-Diamino-6-(5'-triphosphoryl-3',4'-trihydroxy-2'-oxopentyl)-amino-4-oxopyrimidine (R04639, EC 3.5.4.16). Catalysed by GTP cyclohydrolase IA: folE.
(5) 7,8-Dihydroneopterin 3'-triphosphate <=> Dihydroneopterin phosphate. Reaction R04638. No gene is listed for this step.
(6) Dihydroneopterin phosphate <=> 7,8-Dihydroneopterin. Reaction R04621. No gene is listed for this step.
  Alternative to steps 5-6: 7,8-Dihydroneopterin 3'-triphosphate <=> 7,8-Dihydroneopterin. 7,8-Dihydroneopterin 3'-triphosphate + 3 H2O <=> 7,8-Dihydroneopterin + 3 Orthophosphate (R04620, EC 3.1.3.1). Catalysed by alkaline phosphatase: I0K15_08915, I0K15_16640; alkaline phosphatase D: I0K15_00515.
(7) 7,8-Dihydroneopterin <=> 6-(Hydroxymethyl)-7,8-dihydropterin. 7,8-Dihydroneopterin <=> Glycolaldehyde + 6-(Hydroxymethyl)-7,8-dihydropterin (R03504, EC 4.1.2.25). Catalysed by 7,8-dihydroneopterin aldolase/epimerase/oxygenase: I0K15_00970.
(8) 6-(Hydroxymethyl)-7,8-dihydropterin <=> 6-Hydroxymethyl-7,8-dihydropterin diphosphate. ATP + 6-(Hydroxymethyl)-7,8-dihydropterin <=> AMP + 6-Hydroxymethyl-7,8-dihydropterin diphosphate (R03503, EC 2.7.6.3). Catalysed by 2-amino-4-hydroxy-6-hydroxymethyldihydropteridine diphosphokinase: folK (I0K15_01235).
(9) From the product of step 7: 6-(Hydroxymethyl)-7,8-dihydropterin <=> Dihydropteroate. 6-(Hydroxymethyl)-7,8-dihydropterin + 4-Aminobenzoate <=> Dihydropteroate + H2O (R03066, EC 2.5.1.15). Catalysed by dihydropteroate synthase: folP (I0K15_00945).
(10) From the product of step 8: 6-Hydroxymethyl-7,8-dihydropterin diphosphate <=> Dihydropteroate. 6-Hydroxymethyl-7,8-dihydropterin diphosphate + 4-Aminobenzoate <=> Diphosphate + Dihydropteroate (R03067, EC 2.5.1.15). Catalysed by dihydropteroate synthase: folP.
(11) Dihydropteroate <=> Dihydrofolate. ATP + Dihydropteroate + L-Glutamate <=> ADP + Orthophosphate + Dihydrofolate (R02237, EC 6.3.2.12, 6.3.2.17). Catalysed by dihydrofolate synthase / folylpolyglutamate synthase: I0K15_13815.
(12) Dihydrofolate <=> Tetrahydrofolate. Reaction R00936 or R00939. No gene is listed for this step.

Pentose phosphate pathway (Pentose phosphate cycle) (module M00004, partly present)
(1) beta-D-Glucose 6-phosphate <=> D-Glucono-1,5-lactone 6-phosphate. Reaction R02736 (zwf), as in step 1 of module M00008. Alternatively: beta-D-Glucose 6-phosphate + NAD+ <=> D-Glucono-1,5-lactone 6-phosphate + NADH + H+ (R10907, EC 1.1.1.363). Catalysed by glucose-6-phosphate 1-dehydrogenase: zwf.
(2) D-Glucono-1,5-lactone 6-phosphate <=> 6-Phospho-D-gluconate. Reaction R02035 (pgl), as in step 2 of module M00008.
(3) 6-Phospho-D-gluconate <=> D-Ribulose 5-phosphate. Reaction R01528 or R10221. No gene is listed for this step.
(4) D-Ribulose 5-phosphate <=> D-Xylulose 5-phosphate. Reaction R01529 (I0K15_00715), as in step 4 of module M00007.
